Homo sapiens (SystemsBioinformatics/ecmtool): Vitamin B6 Metabolism
Organism: Homo sapiens
8 reactions and 4 genes.

- ATP C10H12N5O13P3 + Pyridoxamine => ADP C10H12N5O10P2 + H+ + Pyridoxamine 5'-phosphate in the cytosol. Pyridoxamine kinase (EC 2.7.1.35), encoded by PDXK [PdxK_AT1]. Rhea 25104, 25105; KEGG R02493; MetaNetX MNXR103357.
- H2O + O2 + Pyridoxamine 5'-phosphate => Hydrogen peroxide + Ammonium + Pyridoxal 5'-phosphate in the cytosol. Pyridoxamine 5'-phosphate oxidase (EC 1.4.3.5), encoded by PNPO [PnpO_AT1]. Rhea 15817, 15818; KEGG R00277; MetaNetX MNXR103355.
- O2 + Pyridoxine 5'-phosphate <=> Hydrogen peroxide + Pyridoxal 5'-phosphate in the cytosol. Pyridoxine 5'-phosphate oxidase (EC 1.4.3.5), encoded by PNPO [PnpO_AT1]. Rhea 15149, 15150; KEGG R00278; MetaNetX MNXR102438.
- H2O + Pyridoxal 5'-phosphate => Phosphate + Pyridoxal in the cytosol. Pyridoxal 5-phosphate phosphatase (EC 3.1.3.74), encoded by PDXP [PdxP_AT1]. Rhea 20533, 20534; KEGG R00173; MetaNetX MNXR103368.
- H2O + O2 + Pyridoxal => 4-Pyridoxate + Hydrogen peroxide in the cytosol. Pyridoxal dehydrogenase (EC 1.2.3.8), encoded by AOX1 [Aox1_AT1]. MetaNetX MNXR103360.
- ATP C10H12N5O13P3 + Pyridoxal => ADP C10H12N5O10P2 + H+ + Pyridoxal 5'-phosphate in the cytosol. Pyridoxal kinase (EC 2.7.1.35), encoded by PDXK [PdxK_AT1]. Rhea 10224, 10225; KEGG R00174; MetaNetX MNXR103361.
- H2O + Pyridoxine 5'-phosphate => Phosphate + Pyridoxine in the cytosol. Pyridoxine 5-phosphate phosphatase (EC 3.1.3.74), encoded by PDXP [PdxP_AT1]. Rhea 25112, 25113; KEGG R01911; MetaNetX MNXR102440.
- ATP C10H12N5O13P3 + Pyridoxine => ADP C10H12N5O10P2 + H+ + Pyridoxine 5'-phosphate in the cytosol. Pyridoxine kinase (EC 2.7.1.35), encoded by PDXK [PdxK_AT1]. Rhea 25108, 25109; KEGG R01909; MetaNetX MNXR103362.

Genes: PNPO, PDXP, PDXK, AOX1